# Cardiolipin Biosynthesis CL(18:0/14:0/18:2(9Z,12Z)/22:6(4Z,7Z,10Z,13Z,16Z,19Z)) (SMP0289285)

Organism: Mus musculus
Category: Metabolite Pathway / Metabolic

## Description
Cardiolipin (CL) is an important component of the inner mitochondrial membrane where it constitutes about 20% of the total lipid composition. It is essential for the optimal function of numerous enzymes that are involved in mitochondrial energy metabolism (Wikipedia). Cardiolipin biosynthesis occurs mainly in the mitochondria, but there also exists an alternative synthesis route for CDP-diacylglycerol that takes place in the endoplasmic reticulum. This second route may supplement this pathway. All membrane-localized enzymes are coloured dark green in the image. First, dihydroxyacetone phosphate (or glycerone phosphate) from glycolysis is used by the cytosolic enzyme glycerol-3-phosphate dehydrogenase [NAD(+)] to synthesize sn-glycerol 3-phosphate. Second, the mitochondrial outer membrane enzyme glycerol-3-phosphate acyltransferase esterifies an acyl-group to the sn-1 position of sn-glycerol 3-phosphate to form 1-acyl-sn-glycerol 3-phosphate (lysophosphatidic acid or LPA). Third, the enzyme 1-acyl-sn-glycerol-3-phosphate acyltransferase converts LPA into phosphatidic acid (PA or 1,2-diacyl-sn-glycerol 3-phosphate) by esterifying an acyl-group to the sn-2 position of the glycerol backbone. PA is then transferred to the inner mitochondrial membrane to continue cardiolipin synthesis. Fourth, magnesium-dependent phosphatidate cytidylyltransferase catalyzes the conversion of PA into CDP-diacylglycerol. Fifth, CDP-diacylglycerol--glycerol-3-phosphate 3-phosphatidyltransferase synthesizes phosphatidylglycerophosphate (PGP). Sixth, phosphatidylglycerophosphatase and protein-tyrosine phosphatase dephosphorylates PGP to form phosphatidylglycerol (PG). Last, cardiolipin synthase catalyzes the synthesis of cardiolipin by transferring a phosphatidyl group from a second CDP-diacylglycerol to PG. It requires a divalent metal cation cofactor.

## References
PMID 3027100, PMID 3755721, PMID 3015943, PMID 1721057, PMID 16682971, PMID 16141072